Biotin metabolism - Bacillus sp. JS
KEGG pathway bjs00780
Organism: Bacillus sp. JS (Prokaryotes > Bacteria > Bacilli > Bacillus)
Genes are placed on KEGG's reference pathway by orthology. The organism may not use every step.
Class: Metabolism > Metabolism of cofactors and vitamins

Biotin biosynthesis, pimeloyl-ACP/CoA => biotin (module M00123, complete in this genome)
(1) Pimeloyl-[acyl-carrier protein] => 8-Amino-7-oxononanoate. Pimeloyl-[acyl-carrier protein] + L-Alanine <=> 8-Amino-7-oxononanoate + Acyl-carrier protein + CO2 (R10124, EC 2.3.1.47). Catalysed by 8-amino-7-oxononanoate synthase: MY9_3022.
(2) New starting compound: Pimeloyl-CoA => 8-Amino-7-oxononanoate. Pimeloyl-CoA + L-Alanine <=> 8-Amino-7-oxononanoate + CoA + CO2 (R03210, EC 2.3.1.47). Catalysed by 8-amino-7-oxononanoate synthase: MY9_3022.
(3) 8-Amino-7-oxononanoate => 7,8-Diaminononanoate. Reaction R03231. No gene is listed for this step.
  Alternative to step 3: 8-Amino-7-oxononanoate => 7,8-Diaminononanoate. L-Lysine + 8-Amino-7-oxononanoate <=> L-2-Aminoadipate 6-semialdehyde + 7,8-Diaminononanoate (R10699, EC 2.6.1.105). Catalysed by lysine---8-amino-7-oxononanoate aminotransferase: MY9_3023.
(4) 7,8-Diaminononanoate => Dethiobiotin. ATP + 7,8-Diaminononanoate + CO2 <=> ADP + Orthophosphate + Dethiobiotin (R03182, EC 6.3.3.3). Catalysed by dethiobiotin synthetase: MY9_3021.
(5) Dethiobiotin => Biotin. Dethiobiotin + Sulfur donor + 2 S-Adenosyl-L-methionine + 2 e- + 2 H+ <=> Biotin + 2 L-Methionine + 2 5'-Deoxyadenosine (R01078, EC 2.8.1.6). Catalysed by biotin synthase: MY9_3020.

Pimeloyl-ACP biosynthesis, BioC-BioH pathway, malonyl-ACP => pimeloyl-ACP (module M00572, partly present)
(1) Malonyl-[acyl-carrier protein] => Malonyl-[acp] methyl ester. Reaction R09543. No gene is listed for this step.
(2) Malonyl-[acp] methyl ester => 3-Ketoglutaryl-[acp] methyl ester. Malonyl-[acp] methyl ester + Malonyl-[acyl-carrier protein] <=> 3-Ketoglutaryl-[acp] methyl ester + CO2 + Acyl-carrier protein (R10115, EC 2.3.1.179). Catalysed by 3-oxoacyl-[acyl-carrier-protein] synthase II: MY9_1235.
(3) 3-Ketoglutaryl-[acp] methyl ester => 3-Hydroxyglutaryl-[acp] methyl ester. 3-Ketoglutaryl-[acp] methyl ester + NADPH + H+ <=> 3-Hydroxyglutaryl-[acp] methyl ester + NADP+ (R10116, EC 1.1.1.100). Catalysed by 3-oxoacyl-[acyl-carrier protein] reductase: MY9_1737, MY9_1834, MY9_2940, MY9_3330, MY9_3407, MY9_2663.
(4) 3-Hydroxyglutaryl-[acp] methyl ester => Enoylglutaryl-[acp] methyl ester. 3-Hydroxyglutaryl-[acp] methyl ester <=> Enoylglutaryl-[acp] methyl ester + H2O (R10117, EC 4.2.1.59). Catalysed by 3-hydroxyacyl-[acyl-carrier-protein] dehydratase: MY9_3705.
(5) Enoylglutaryl-[acp] methyl ester => Glutaryl-[acp] methyl ester. Enoylglutaryl-[acp] methyl ester + NADPH + H+ <=> Glutaryl-[acp] methyl ester + NADP+ (R10118, EC 1.3.1.10). Catalysed by enoyl-[acyl-carrier protein] reductase I: MY9_1277.
(6) Glutaryl-[acp] methyl ester => 3-Ketopimeloyl-[acp] methyl ester. Glutaryl-[acp] methyl ester + Malonyl-[acyl-carrier protein] <=> 3-Ketopimeloyl-[acp] methyl ester + CO2 + Acyl-carrier protein (R10119, EC 2.3.1.179). Catalysed by 3-oxoacyl-[acyl-carrier-protein] synthase II: MY9_1235.
(7) 3-Ketopimeloyl-[acp] methyl ester => 3-Hydroxypimeloyl-[acp] methyl ester. 3-Ketopimeloyl-[acp] methyl ester + NADPH + H+ <=> 3-Hydroxypimeloyl-[acp] methyl ester + NADP+ (R10120, EC 1.1.1.100). Catalysed by 3-oxoacyl-[acyl-carrier protein] reductase: MY9_1737, MY9_1834, MY9_2940, MY9_3330, MY9_3407, MY9_2663.
(8) 3-Hydroxypimeloyl-[acp] methyl ester => Enoylpimeloyl-[acp] methyl ester. 3-Hydroxypimeloyl-[acp] methyl ester <=> Enoylpimeloyl-[acp] methyl ester + H2O (R10121, EC 4.2.1.59). Catalysed by 3-hydroxyacyl-[acyl-carrier-protein] dehydratase: MY9_3705.
(9) Enoylpimeloyl-[acp] methyl ester => Pimeloyl-[acyl-carrier protein] methyl ester. Enoylpimeloyl-[acp] methyl ester + NADPH + H+ <=> Pimeloyl-[acyl-carrier protein] methyl ester + NADP+ (R10122, EC 1.3.1.10). Catalysed by enoyl-[acyl-carrier protein] reductase I: MY9_1277.
(10) Pimeloyl-[acyl-carrier protein] methyl ester => Pimeloyl-[acyl-carrier protein]. Reaction R09725. No gene is listed for this step.

Further reactions
  Pimelate => Pimeloyl-CoA. ATP + Pimelate + CoA <=> AMP + Diphosphate + Pimeloyl-CoA (R03209, EC 6.2.1.14). Catalysed by 6-carboxyhexanoate--CoA ligase: MY9_3024.
  8-Amino-7-(carboxyamino)nonanoate => Dethiobiotin. 8-Amino-7-(carboxyamino)nonanoate + ATP <=> Dethiobiotin + ADP + Orthophosphate (R12934, EC 6.3.3.3). Catalysed by dethiobiotin synthetase: MY9_3021.
  Biotin => Biotinyl-5'-AMP. ATP + Biotin <=> Diphosphate + Biotinyl-5'-AMP (R01074, EC 6.3.4.15). Catalysed by BirA family transcriptional regulator, biotin operon repressor / biotin---[acetyl-CoA-carboxylase] ligase: MY9_2249.
  Biotinyl-5'-AMP => Holo-[carboxylase]. Biotinyl-5'-AMP + Apo-[carboxylase] <=> AMP + Holo-[carboxylase] (R05145, EC 6.3.4.15). Catalysed by BirA family transcriptional regulator, biotin operon repressor / biotin---[acetyl-CoA-carboxylase] ligase: MY9_2249.

Modules complete in this genome
  Biotin biosynthesis, pimeloyl-ACP/CoA => biotin (M00123)
  Biotin biosynthesis, BioW pathway, pimelate => pimeloyl-CoA => biotin (M00577)
